De Novo Triacylglycerol Biosynthesis TG(21:0/16:0/i-16:0) (SMP0109514, PW110557)

Organism: Bos taurus
Category: Metabolic

Description
A triglyceride (TG, triacylglycerol, TAG, or triacylglyceride) is an ester derived from glycerol and three fatty acids. Triglycerides are the main constituents of body fat in humans and other animals, as well as vegetable fat. They are also present in the blood to enable the bidirectional transference of adipose fat and blood glucose from the liver, and are a major component of human skin oils (Wikipedia). De novo biosynthesis of triglycerides is also known as the phosphatidic acid pathway, and it is mainly associated with the liver and adipose tissue. All membrane-localized enzymes are coloured dark green in the image. First, dihydroxyacetone phosphate (or glycerone phosphate) from glycolysis is used by the cytosolic enzyme glycerol-3-phosphate dehydrogenase [NAD(+)] to synthesize sn-glycerol 3-phosphate. Second, the mitochondrial outer membrane enzyme glycerol-3-phosphate acyltransferase esterifies an acyl-group to the sn-1 position of sn-glycerol 3-phosphate to form 1-acyl-sn-glycerol 3-phosphate (lysophosphatidic acid or LPA). The next three steps are localized to the endoplasmic reticulum membrane. The enzyme 1-acyl-sn-glycerol-3-phosphate acyltransferase converts LPA into phosphatidic acid (1,2-diacyl-sn-glycerol 3-phosphate) by esterifying an acyl-group to the sn-2 position of the glycerol backbone. Next, magnesium-dependent phosphatidate phosphatase catalyzes the conversion of phosphatidic acid into diacylglycerol. Last, the enzyme diacylglycerol O-acyltransferase synthesizes triacylglycerol from diacylglycerol and a fatty acyl-CoA.

Reactions and transport
1. NADH + Dihydroxyacetone phosphate + Hydrogen Ion => NAD + Glycerol 3-phosphate; enzyme: Glycerol-3-phosphate dehydrogenase [NAD(+)], cytoplasmic (GPD1)
2. Heneicosanoyl-CoA + Glycerol 3-phosphate => Coenzyme A + LPA(21:0/0:0); enzyme: Dihydroxyacetone phosphate acyltransferase (GNPAT)
3. Transport: LPA(21:0/0:0) [Mitochondrial Outer Membrane] => LPA(21:0/0:0) [Endoplasmic Reticulum Membrane]
4. LPA(21:0/0:0) + Palmityl-CoA => Coenzyme A + PA(21:0/16:0); enzyme: 1-acyl-sn-glycerol-3-phosphate acyltransferase alpha (AGPAT1)
5. Water + PA(21:0/16:0) => DG(21:0/16:0/0:0) + Phosphate; enzyme: Lipin 1 (LPIN1)
6. DG(21:0/16:0/0:0) + Isohexadecanoyl-CoA => Coenzyme A + TG(21:0/16:0/i-16:0); enzyme: Diacylglycerol O-acyltransferase 1 (DGAT1)

Linked pathways
Glycolysis via Dihydroxyacetone phosphate

Proteins
Glycerol-3-phosphate dehydrogenase [NAD(+)], cytoplasmic (GPD1, Q5EA88); Dihydroxyacetone phosphate acyltransferase (GNPAT, A4IF87); Lipin 1 (LPIN1, E1BPE8); Diacylglycerol O-acyltransferase 1 (DGAT1, Q8MK44); 1-acyl-sn-glycerol-3-phosphate acyltransferase alpha (AGPAT1, Q95JH2)

Metabolites
Coenzyme A; DG(21:0/16:0/0:0); Dihydroxyacetone phosphate; Glycerol 3-phosphate; Heneicosanoyl-CoA; Hydrogen Ion; Isohexadecanoyl-CoA; LPA(21:0/0:0); NAD; NADH; PA(21:0/16:0); Palmityl-CoA; Phosphate; TG(21:0/16:0/i-16:0); Water